# Metabolic pathways - Pseudoalteromonas phenolica (part 2 of 8)
KEGG pathway pphe01100
Organism: Pseudoalteromonas phenolica (Prokaryotes > Bacteria > other Gammaproteobacteria > Pseudoalteromonas)
Genes are placed on KEGG's reference pathway by orthology. The organism may not use every step.

[Valine/isoleucine biosynthesis, pyruvate => valine / 2-oxobutanoate => isoleucine (module M00019, complete in this genome)]
* Alternative to steps 2-3: (S)-2-Acetolactate => (R)-2,3-Dihydroxy-3-methylbutanoate. (R)-2,3-Dihydroxy-3-methylbutanoate + NADP+ <=> (S)-2-Acetolactate + NADPH + H+ (R04439, EC 1.1.1.86). Catalysed by ketol-acid reductoisomerase: PP2015_1327.
(4) (R)-2,3-Dihydroxy-3-methylbutanoate <=> 3-Methyl-2-oxobutanoic acid. (R)-2,3-Dihydroxy-3-methylbutanoate <=> 3-Methyl-2-oxobutanoic acid + H2O (R04441, EC 4.2.1.9). Catalysed by dihydroxy-acid dehydratase: PP2015_3132.
(5) 3-Methyl-2-oxobutanoic acid <=> L-Valine. L-Valine + 2-Oxoglutarate <=> 3-Methyl-2-oxobutanoic acid + L-Glutamate (R01214, EC 2.6.1.42). Catalysed by branched-chain amino acid aminotransferase: PP2015_3133.
(6) New starting compound: 2-Oxobutanoate <=> (S)-2-Aceto-2-hydroxybutanoate. Pyruvate + 2-Oxobutanoate <=> (S)-2-Aceto-2-hydroxybutanoate + CO2 (R08648, EC 2.2.1.6). Catalysed by acetolactate synthase I/II/III large subunit: PP2015_3135, PP2015_4178; acetolactate synthase I/III small subunit: PP2015_4177; acetolactate synthase II small subunit: PP2015_3134.
(7) (S)-2-Aceto-2-hydroxybutanoate <=> (R)-3-Hydroxy-3-methyl-2-oxopentanoate (R05069, EC 1.1.1.86). Catalysed by ketol-acid reductoisomerase: PP2015_1327.
(8) (R)-3-Hydroxy-3-methyl-2-oxopentanoate => (R)-2,3-Dihydroxy-3-methylpentanoate. (R)-2,3-Dihydroxy-3-methylpentanoate + NADP+ <=> (R)-3-Hydroxy-3-methyl-2-oxopentanoate + NADPH + H+ (R05068, EC 1.1.1.86). Catalysed by ketol-acid reductoisomerase: PP2015_1327.
(9) (R)-2,3-Dihydroxy-3-methylpentanoate <=> (S)-3-Methyl-2-oxopentanoic acid. (R)-2,3-Dihydroxy-3-methylpentanoate <=> (S)-3-Methyl-2-oxopentanoic acid + H2O (R05070, EC 4.2.1.9). Catalysed by dihydroxy-acid dehydratase: PP2015_3132.
(10) (S)-3-Methyl-2-oxopentanoic acid <=> L-Isoleucine. L-Isoleucine + 2-Oxoglutarate <=> (S)-3-Methyl-2-oxopentanoic acid + L-Glutamate (R02199, EC 2.6.1.42). Catalysed by branched-chain amino acid aminotransferase: PP2015_3133.

[De novo purine biosynthesis, PRPP + glutamine => IMP (module M00048, complete in this genome)]
(1) 5-Phospho-alpha-D-ribose 1-diphosphate + L-Glutamine <=> 5-Phosphoribosylamine. 5-Phosphoribosylamine + Diphosphate + L-Glutamate <=> L-Glutamine + 5-Phospho-alpha-D-ribose 1-diphosphate + H2O (R01072, EC 2.4.2.14). Catalysed by amidophosphoribosyltransferase: PP2015_2076.
(2) 5-Phosphoribosylamine <=> 5'-Phosphoribosylglycinamide. ATP + 5-Phosphoribosylamine + Glycine <=> ADP + Orthophosphate + 5'-Phosphoribosylglycinamide (R04144, EC 6.3.4.13). Catalysed by phosphoribosylamine---glycine ligase: PP2015_2803.
(3) 5'-Phosphoribosylglycinamide <=> 5'-Phosphoribosyl-N-formylglycinamide. 10-Formyltetrahydrofolate + 5'-Phosphoribosylglycinamide <=> Tetrahydrofolate + 5'-Phosphoribosyl-N-formylglycinamide (R04325, EC 2.1.2.2). Catalysed by phosphoribosylglycinamide formyltransferase 1: PP2015_1369.
(4) 5'-Phosphoribosyl-N-formylglycinamide <=> 2-(Formamido)-N1-(5'-phosphoribosyl)acetamidine. ATP + 5'-Phosphoribosyl-N-formylglycinamide + L-Glutamine + H2O <=> ADP + Orthophosphate + 2-(Formamido)-N1-(5'-phosphoribosyl)acetamidine + L-Glutamate (R04463, EC 6.3.5.3). Catalysed by phosphoribosylformylglycinamidine synthase: PP2015_760.
(5) 2-(Formamido)-N1-(5'-phosphoribosyl)acetamidine <=> Aminoimidazole ribotide. ATP + 2-(Formamido)-N1-(5'-phosphoribosyl)acetamidine <=> ADP + Orthophosphate + Aminoimidazole ribotide (R04208, EC 6.3.3.1). Catalysed by phosphoribosylformylglycinamidine cyclo-ligase: PP2015_1370.
(6) Aminoimidazole ribotide <=> 5-Carboxyamino-1-(5-phospho-D-ribosyl)imidazole. ATP + Aminoimidazole ribotide + HCO3- <=> ADP + Orthophosphate + 5-Carboxyamino-1-(5-phospho-D-ribosyl)imidazole (R07404, EC 6.3.4.18). Catalysed by 5-(carboxyamino)imidazole ribonucleotide synthase: PP2015_1572.
(7) 5-Carboxyamino-1-(5-phospho-D-ribosyl)imidazole <=> 1-(5-Phospho-D-ribosyl)-5-amino-4-imidazolecarboxylate (R07405, EC 5.4.99.18). Catalysed by 5-(carboxyamino)imidazole ribonucleotide mutase: PP2015_1571.
(8) 1-(5-Phospho-D-ribosyl)-5-amino-4-imidazolecarboxylate <=> 1-(5'-Phosphoribosyl)-5-amino-4-(N-succinocarboxamide)-imidazole. ATP + 1-(5-Phospho-D-ribosyl)-5-amino-4-imidazolecarboxylate + L-Aspartate <=> ADP + Orthophosphate + 1-(5'-Phosphoribosyl)-5-amino-4-(N-succinocarboxamide)-imidazole (R04591, EC 6.3.2.6). Catalysed by phosphoribosylaminoimidazole-succinocarboxamide synthase: PP2015_2953.
(9) 1-(5'-Phosphoribosyl)-5-amino-4-(N-succinocarboxamide)-imidazole <=> 1-(5'-Phosphoribosyl)-5-amino-4-imidazolecarboxamide. 1-(5'-Phosphoribosyl)-5-amino-4-(N-succinocarboxamide)-imidazole <=> Fumarate + 1-(5'-Phosphoribosyl)-5-amino-4-imidazolecarboxamide (R04559, EC 4.3.2.2). Catalysed by adenylosuccinate lyase: PP2015_1485.
(10) 1-(5'-Phosphoribosyl)-5-amino-4-imidazolecarboxamide <=> 1-(5'-Phosphoribosyl)-5-formamido-4-imidazolecarboxamide. 10-Formyltetrahydrofolate + 1-(5'-Phosphoribosyl)-5-amino-4-imidazolecarboxamide <=> Tetrahydrofolate + 1-(5'-Phosphoribosyl)-5-formamido-4-imidazolecarboxamide (R04560, EC 2.1.2.3). Catalysed by phosphoribosylaminoimidazolecarboxamide formyltransferase / IMP cyclohydrolase: PP2015_2801.
(11) 1-(5'-Phosphoribosyl)-5-formamido-4-imidazolecarboxamide <=> IMP. IMP + H2O <=> 1-(5'-Phosphoribosyl)-5-formamido-4-imidazolecarboxamide (R01127, EC 3.5.4.10). Catalysed by phosphoribosylaminoimidazolecarboxamide formyltransferase / IMP cyclohydrolase: PP2015_2801.

[Heme biosynthesis, plants and bacteria, glutamate => heme (module M00121, complete in this genome)]
(1) L-Glutamate <=> L-Glutamyl-tRNA(Glu). tRNA(Glu) + L-Glutamate + ATP <=> L-Glutamyl-tRNA(Glu) + Diphosphate + AMP (R05578, EC 6.1.1.17). Catalysed by glutamyl-tRNA synthetase: PP2015_749.
(2) L-Glutamyl-tRNA(Glu) <=> (S)-4-Amino-5-oxopentanoate. L-Glutamyl-tRNA(Glu) + NADPH + H+ <=> (S)-4-Amino-5-oxopentanoate + tRNA(Glu) + NADP+ (R04109, EC 1.2.1.70). Catalysed by glutamyl-tRNA reductase: PP2015_2636.
(3) (S)-4-Amino-5-oxopentanoate <=> 5-Aminolevulinate. 5-Aminolevulinate <=> (S)-4-Amino-5-oxopentanoate (R02272, EC 5.4.3.8). Catalysed by glutamate-1-semialdehyde 2,1-aminomutase: PP2015_2741.
(4) 5-Aminolevulinate <=> Porphobilinogen. 2 5-Aminolevulinate <=> Porphobilinogen + 2 H2O (R00036, EC 4.2.1.24). Catalysed by porphobilinogen synthase: PP2015_3216.
(5) Porphobilinogen <=> Hydroxymethylbilane. 4 Porphobilinogen + H2O <=> Hydroxymethylbilane + 4 Ammonia (R00084, EC 2.5.1.61). Catalysed by hydroxymethylbilane synthase: PP2015_58.
(6) Hydroxymethylbilane <=> Uroporphyrinogen III. Hydroxymethylbilane <=> Uroporphyrinogen III + H2O (R03165, EC 4.2.1.75). Catalysed by uroporphyrinogen III methyltransferase / synthase: PP2015_59.
(7) Uroporphyrinogen III <=> Coproporphyrinogen III. Uroporphyrinogen III <=> Coproporphyrinogen III + 4 CO2 (R03197, EC 4.1.1.37). Catalysed by uroporphyrinogen decarboxylase: PP2015_159.
(8) Coproporphyrinogen III <=> Protoporphyrinogen IX. Coproporphyrinogen III + Oxygen <=> Protoporphyrinogen IX + 2 CO2 + 2 H2O (R03220, EC 1.3.3.3). Catalysed by coproporphyrinogen III oxidase: PP2015_25. Alternatively: Coproporphyrinogen III + 2 S-Adenosyl-L-methionine <=> Protoporphyrinogen IX + 2 CO2 + 2 L-Methionine + 2 5'-Deoxyadenosine (R06895, EC 1.3.98.3). Catalysed by oxygen-independent coproporphyrinogen III oxidase: PP2015_3024.
(9) Protoporphyrinogen IX <=> Protoporphyrin. Protoporphyrinogen IX + 3 Acceptor <=> Protoporphyrin + 3 Reduced acceptor (R12605, EC 1.3.99.-). Catalysed by protoporphyrinogen IX oxidase: PP2015_2739.
(10) Protoporphyrin <=> Heme. Protoporphyrin + Fe2+ <=> Heme + 2 H+ (R00310, EC 4.98.1.1). Catalysed by protoporphyrin/coproporphyrin ferrochelatase: PP2015_4044.

[Histidine biosynthesis, PRPP => histidine (module M00026, complete in this genome)]
(1) 5-Phospho-alpha-D-ribose 1-diphosphate <=> 1-(5-Phospho-D-ribosyl)-ATP. 1-(5-Phospho-D-ribosyl)-ATP + Diphosphate <=> ATP + 5-Phospho-alpha-D-ribose 1-diphosphate (R01071, EC 2.4.2.17). Catalysed by ATP phosphoribosyltransferase: PP2015_4194.
(2) 1-(5-Phospho-D-ribosyl)-ATP <=> Phosphoribosyl-AMP. 1-(5-Phospho-D-ribosyl)-ATP + H2O <=> Phosphoribosyl-AMP + Diphosphate (R04035, EC 3.6.1.31). Catalysed by phosphoribosyl-AMP cyclohydrolase / phosphoribosyl-ATP pyrophosphohydrolase: PP2015_4187.
(3) Phosphoribosyl-AMP <=> 5-(5-Phospho-D-ribosylaminoformimino)-1-(5-phosphoribosyl)-imidazole-4-carboxamide. Phosphoribosyl-AMP + H2O <=> 5-(5-Phospho-D-ribosylaminoformimino)-1-(5-phosphoribosyl)-imidazole-4-carboxamide (R04037, EC 3.5.4.19). Catalysed by phosphoribosyl-AMP cyclohydrolase / phosphoribosyl-ATP pyrophosphohydrolase: PP2015_4187.
(4) 5-(5-Phospho-D-ribosylaminoformimino)-1-(5-phosphoribosyl)-imidazole-4-carboxamide <=> N-(5'-Phospho-D-1'-ribulosylformimino)-5-amino-1-(5''-phospho-D-ribosyl)-4-imidazolecarboxamide (R04640, EC 5.3.1.16). Catalysed by phosphoribosylformimino-5-aminoimidazole carboxamide ribotide isomerase: PP2015_4189.
(5) N-(5'-Phospho-D-1'-ribulosylformimino)-5-amino-1-(5''-phospho-D-ribosyl)-4-imidazolecarboxamide <=> D-erythro-1-(Imidazol-4-yl)glycerol 3-phosphate. N-(5'-Phospho-D-1'-ribulosylformimino)-5-amino-1-(5''-phospho-D-ribosyl)-4-imidazolecarboxamide + L-Glutamine <=> D-erythro-1-(Imidazol-4-yl)glycerol 3-phosphate + 1-(5'-Phosphoribosyl)-5-amino-4-imidazolecarboxamide + L-Glutamate (R04558, EC 4.3.2.10). Catalysed by imidazole glycerol-phosphate synthase subunit HisF: PP2015_4188; imidazole glycerol-phosphate synthase subunit HisH: PP2015_4190.
(6) D-erythro-1-(Imidazol-4-yl)glycerol 3-phosphate <=> 3-(Imidazol-4-yl)-2-oxopropyl phosphate. D-erythro-1-(Imidazol-4-yl)glycerol 3-phosphate <=> 3-(Imidazol-4-yl)-2-oxopropyl phosphate + H2O (R03457, EC 4.2.1.19). Catalysed by imidazoleglycerol-phosphate dehydratase / histidinol-phosphatase: PP2015_4191.
(7) 3-(Imidazol-4-yl)-2-oxopropyl phosphate <=> L-Histidinol phosphate. L-Histidinol phosphate + 2-Oxoglutarate <=> 3-(Imidazol-4-yl)-2-oxopropyl phosphate + L-Glutamate (R03243, EC 2.6.1.9). Catalysed by histidinol-phosphate aminotransferase: PP2015_4192.
(8) L-Histidinol phosphate <=> L-Histidinol. L-Histidinol phosphate + H2O <=> L-Histidinol + Orthophosphate (R03013, EC 3.1.3.15). Catalysed by imidazoleglycerol-phosphate dehydratase / histidinol-phosphatase: PP2015_4191.
(9) L-Histidinol <=> L-Histidinal. L-Histidinol + NAD+ <=> L-Histidinal + NADH + H+ (R03012, EC 1.1.1.23). Catalysed by histidinol dehydrogenase: PP2015_4193.
(10) L-Histidinal <=> L-Histidine. L-Histidinal + H2O + NAD+ <=> L-Histidine + NADH + H+ (R01163, EC 1.1.1.23). Catalysed by histidinol dehydrogenase: PP2015_4193.

[Glycolysis (Embden-Meyerhof pathway), glucose => pyruvate (module M00001, complete in this genome)]
(1) alpha-D-Glucose <=> alpha-D-Glucose 6-phosphate. ATP + alpha-D-Glucose <=> ADP + alpha-D-Glucose 6-phosphate (R01786, EC 2.7.1.2). Catalysed by glucokinase: PP2015_2106, PP2015_3534, PP2015_3539.
(2) alpha-D-Glucose 6-phosphate <=> D-Fructose 6-phosphate. Reaction R13199 (PP2015_1291), as in step 9 of module M00004.
(3) D-Fructose 6-phosphate <=> D-Fructose 1,6-bisphosphate. ATP + D-Fructose 6-phosphate <=> ADP + D-Fructose 1,6-bisphosphate (R00756, EC 2.7.1.11). Catalysed by 6-phosphofructokinase 1: PP2015_993.
(4) D-Fructose 1,6-bisphosphate <=> Glycerone phosphate + D-Glyceraldehyde 3-phosphate (R01068, EC 4.1.2.13). Catalysed by fructose-bisphosphate aldolase, class II: PP2015_540.
(5) Glycerone phosphate <=> D-Glyceraldehyde 3-phosphate. D-Glyceraldehyde 3-phosphate <=> Glycerone phosphate (R01015, EC 5.3.1.1). Catalysed by triosephosphate isomerase (TIM): PP2015_1347.
(6) D-Glyceraldehyde 3-phosphate <=> 3-Phospho-D-glyceroyl phosphate. D-Glyceraldehyde 3-phosphate + Orthophosphate + NAD+ <=> 3-Phospho-D-glyceroyl phosphate + NADH + H+ (R01061, EC 1.2.1.12). Catalysed by glyceraldehyde 3-phosphate dehydrogenase (phosphorylating): PP2015_1277, PP2015_1879.
(7) 3-Phospho-D-glyceroyl phosphate <=> 3-Phospho-D-glycerate. ATP + 3-Phospho-D-glycerate <=> ADP + 3-Phospho-D-glyceroyl phosphate (R01512, EC 2.7.2.3). Catalysed by phosphoglycerate kinase: PP2015_539.
(8) 3-Phospho-D-glycerate <=> 2-Phospho-D-glycerate. 2-Phospho-D-glycerate <=> 3-Phospho-D-glycerate (R01518, EC 5.4.2.12). Catalysed by 2,3-bisphosphoglycerate-independent phosphoglycerate mutase: PP2015_557.
(9) 2-Phospho-D-glycerate <=> Phosphoenolpyruvate. 2-Phospho-D-glycerate <=> Phosphoenolpyruvate + H2O (R00658, EC 4.2.1.11). Catalysed by enolase 1/2/3: PP2015_2113.
(10) Phosphoenolpyruvate <=> Pyruvate. ATP + Pyruvate <=> ADP + Phosphoenolpyruvate (R00200, EC 2.7.1.40). Catalysed by pyruvate kinase: PP2015_1663.

[Lysine biosynthesis, succinyl-DAP pathway, aspartate => lysine (module M00016, complete in this genome)]
(1) L-Aspartate <=> 4-Phospho-L-aspartate. ATP + L-Aspartate <=> ADP + 4-Phospho-L-aspartate (R00480, EC 2.7.2.4). Catalysed by aspartate kinase: PP2015_1474, PP2015_3482; bifunctional aspartokinase / homoserine dehydrogenase 1: PP2015_2690; bifunctional aspartokinase / homoserine dehydrogenase 2: PP2015_3005.
(2) 4-Phospho-L-aspartate <=> L-Aspartate 4-semialdehyde. L-Aspartate 4-semialdehyde + Orthophosphate + NADP+ <=> 4-Phospho-L-aspartate + NADPH + H+ (R02291, EC 1.2.1.11). Catalysed by aspartate-semialdehyde dehydrogenase: PP2015_2083, PP2015_4222.
(3) L-Aspartate 4-semialdehyde <=> (2S,4S)-4-Hydroxy-2,3,4,5-tetrahydrodipicolinate. L-Aspartate 4-semialdehyde + Pyruvate <=> (2S,4S)-4-Hydroxy-2,3,4,5-tetrahydrodipicolinate + H2O (R10147, EC 4.3.3.7). Catalysed by 4-hydroxy-tetrahydrodipicolinate synthase: PP2015_3138, PP2015_4151.
(4) (2S,4S)-4-Hydroxy-2,3,4,5-tetrahydrodipicolinate <=> 2,3,4,5-Tetrahydrodipicolinate. 2,3,4,5-Tetrahydrodipicolinate + NAD+ + H2O <=> (2S,4S)-4-Hydroxy-2,3,4,5-tetrahydrodipicolinate + NADH + H+ (R04198, EC 1.17.1.8). Catalysed by 4-hydroxy-tetrahydrodipicolinate reductase: PP2015_2364. Alternatively: 2,3,4,5-Tetrahydrodipicolinate + NADP+ + H2O <=> (2S,4S)-4-Hydroxy-2,3,4,5-tetrahydrodipicolinate + NADPH + H+ (R04199, EC 1.17.1.8). Catalysed by 4-hydroxy-tetrahydrodipicolinate reductase: PP2015_2364.
(5) 2,3,4,5-Tetrahydrodipicolinate <=> N-Succinyl-2-L-amino-6-oxoheptanedioate. Succinyl-CoA + 2,3,4,5-Tetrahydrodipicolinate + H2O <=> CoA + N-Succinyl-2-L-amino-6-oxoheptanedioate (R04365, EC 2.3.1.117). Catalysed by 2,3,4,5-tetrahydropyridine-2,6-dicarboxylate N-succinyltransferase: PP2015_2324, PP2015_3139.
(6) N-Succinyl-2-L-amino-6-oxoheptanedioate <=> N-Succinyl-LL-2,6-diaminoheptanedioate. N-Succinyl-LL-2,6-diaminoheptanedioate + 2-Oxoglutarate <=> N-Succinyl-2-L-amino-6-oxoheptanedioate + L-Glutamate (R04475, EC 2.6.1.17). Catalysed by acetylornithine/N-succinyldiaminopimelate aminotransferase: PP2015_2986, PP2015_4159.
(7) N-Succinyl-LL-2,6-diaminoheptanedioate <=> LL-2,6-Diaminoheptanedioate. N-Succinyl-LL-2,6-diaminoheptanedioate + H2O <=> Succinate + LL-2,6-Diaminoheptanedioate (R02734, EC 3.5.1.18). Catalysed by succinyl-diaminopimelate desuccinylase: PP2015_1023, PP2015_1393.
(8) LL-2,6-Diaminoheptanedioate <=> meso-2,6-Diaminoheptanedioate (R02735, EC 5.1.1.7). Catalysed by diaminopimelate epimerase: PP2015_52.
(9) meso-2,6-Diaminoheptanedioate <=> L-Lysine. meso-2,6-Diaminoheptanedioate <=> L-Lysine + CO2 (R00451, EC 4.1.1.20). Catalysed by diaminopimelate decarboxylase: PP2015_3140, PP2015_53.

[Methionine biosynthesis, aspartate => homoserine => methionine (module M00017, complete in this genome)]
(1) L-Aspartate <=> 4-Phospho-L-aspartate. Reaction R00480 (PP2015_1474, PP2015_3482, PP2015_2690, PP2015_3005), as in step 1 of module M00016.
(2) 4-Phospho-L-aspartate <=> L-Aspartate 4-semialdehyde. Reaction R02291 (PP2015_2083, PP2015_4222), as in step 2 of module M00016.
(3) L-Aspartate 4-semialdehyde <=> L-Homoserine. L-Homoserine + NAD+ <=> L-Aspartate 4-semialdehyde + NADH + H+ (R01773, EC 1.1.1.3). Catalysed by bifunctional aspartokinase / homoserine dehydrogenase 1: PP2015_2690; bifunctional aspartokinase / homoserine dehydrogenase 2: PP2015_3005. Alternatively: L-Homoserine + NADP+ <=> L-Aspartate 4-semialdehyde + NADPH + H+ (R01775, EC 1.1.1.3). Catalysed by bifunctional aspartokinase / homoserine dehydrogenase 1: PP2015_2690; bifunctional aspartokinase / homoserine dehydrogenase 2: PP2015_3005.
(4) L-Homoserine <=> O-Succinyl-L-homoserine. Succinyl-CoA + L-Homoserine <=> CoA + O-Succinyl-L-homoserine (R01777, EC 2.3.1.46). Catalysed by homoserine O-succinyltransferase/O-acetyltransferase: PP2015_2051.
(5) O-Succinyl-L-homoserine <=> L-Cystathionine. O-Succinyl-L-homoserine + L-Cysteine <=> L-Cystathionine + Succinate (R03260, EC 2.5.1.48). Catalysed by cystathionine gamma-synthase: PP2015_3006.
(6) From the product of step 3: L-Homoserine <=> O-Phospho-L-homoserine. ATP + L-Homoserine <=> ADP + O-Phospho-L-homoserine (R01771, EC 2.7.1.39). Catalysed by homoserine kinase: PP2015_2689.
(7) O-Phospho-L-homoserine <=> L-Cystathionine. Reaction R13363. No gene is listed for this step.
(8) L-Cystathionine <=> L-Homocysteine. L-Cystathionine + H2O <=> L-Homocysteine + Ammonia + Pyruvate (R01286, EC 4.4.1.13). Catalysed by cysteine-S-conjugate beta-lyase: PP2015_1831.
(9) L-Homocysteine <=> L-Methionine. 5-Methyltetrahydrofolate + L-Homocysteine <=> Tetrahydrofolate + L-Methionine (R00946, EC 2.1.1.13). Catalysed by 5-methyltetrahydrofolate--homocysteine methyltransferase: PP2015_2049, PP2015_2050. Alternatively: 5-Methyltetrahydropteroyltri-L-glutamate + L-Homocysteine <=> Tetrahydropteroyltri-L-glutamate + L-Methionine (R04405, EC 2.1.1.14). Catalysed by 5-methyltetrahydropteroyltriglutamate--homocysteine methyltransferase: PP2015_1062, PP2015_2099.

[Cobalamin biosynthesis, cobyrinate a,c-diamide => cobalamin (module M00122, complete in this genome)]
(1) Cob(II)yrinate a,c diamide <=> Adenosyl cobyrinate a,c diamide. 2 ATP + 2 Cob(II)yrinate a,c diamide + [Reduced NADPH---hemoprotein reductase] <=> 2 Triphosphate + 2 Adenosyl cobyrinate a,c diamide + [Oxidized NADPH---hemoprotein reductase] (R12184, EC 2.5.1.17). Catalysed by cob(I)alamin adenosyltransferase: PP2015_2713.
(2) Adenosyl cobyrinate a,c diamide <=> Adenosyl cobyrinate hexaamide. Adenosyl cobyrinate a,c diamide + 4 L-Glutamine + 4 ATP + 4 H2O <=> Adenosyl cobyrinate hexaamide + 4 L-Glutamate + 4 Orthophosphate + 4 ADP (R05225, EC 6.3.5.10). Catalysed by adenosylcobyric acid synthase: PP2015_2714.
(3) Adenosyl cobyrinate hexaamide <=> Adenosyl cobinamide. ATP + Adenosyl cobyrinate hexaamide + (R)-1-Aminopropan-2-ol <=> ADP + Orthophosphate + Adenosyl cobinamide (R07302, EC 6.3.1.10). Catalysed by adenosylcobinamide-phosphate synthase: PP2015_2762.
(4) Adenosyl cobinamide <=> Adenosyl cobinamide phosphate. Adenosyl cobinamide + ATP <=> Adenosyl cobinamide phosphate + ADP (R05221, EC 2.7.1.156). Catalysed by adenosylcobinamide kinase / adenosylcobinamide-phosphate guanylyltransferase: PP2015_2715. Alternatively: Adenosyl cobinamide + GTP <=> Adenosyl cobinamide phosphate + GDP (R06558, EC 2.7.1.156). Catalysed by adenosylcobinamide kinase / adenosylcobinamide-phosphate guanylyltransferase: PP2015_2715.
* Alternative to steps 3-4: Adenosyl cobyrinate hexaamide <=> Adenosyl cobinamide phosphate. Adenosyl cobyrinate hexaamide + D-1-Aminopropan-2-ol O-phosphate + ATP <=> Adenosyl cobinamide phosphate + ADP + Orthophosphate (R06529, EC 6.3.1.10). Catalysed by adenosylcobinamide-phosphate synthase: PP2015_2762.
(5) Adenosyl cobinamide phosphate <=> Adenosine-GDP-cobinamide. Adenosyl cobinamide phosphate + GTP <=> Adenosine-GDP-cobinamide + Diphosphate (R05222, EC 2.7.7.62). Catalysed by adenosylcobinamide kinase / adenosylcobinamide-phosphate guanylyltransferase: PP2015_2715.
(6) New starting compound: Dimethylbenzimidazole <=> N1-(5-Phospho-alpha-D-ribosyl)-5,6-dimethylbenzimidazole. Nicotinate D-ribonucleotide + Dimethylbenzimidazole <=> Nicotinate + N1-(5-Phospho-alpha-D-ribosyl)-5,6-dimethylbenzimidazole + H+ (R04148, EC 2.4.2.21). Catalysed by nicotinate-nucleotide--dimethylbenzimidazole phosphoribosyltransferase: PP2015_2717.
(7) N1-(5-Phospho-alpha-D-ribosyl)-5,6-dimethylbenzimidazole <=> alpha-Ribazole. N1-(5-Phospho-alpha-D-ribosyl)-5,6-dimethylbenzimidazole + H2O <=> alpha-Ribazole + Orthophosphate (R04594, EC 3.1.3.73). Catalysed by alpha-ribazole phosphatase: PP2015_2720.
(8) Adenosine-GDP-cobinamide + alpha-Ribazole <=> Cobamide coenzyme. Cobamide coenzyme + GMP <=> Adenosine-GDP-cobinamide + alpha-Ribazole (R05223, EC 2.7.8.26). Catalysed by adenosylcobinamide-GDP ribazoletransferase: PP2015_2716.

[Riboflavin biosynthesis, plants and bacteria, GTP => riboflavin/FMN/FAD (module M00125, complete in this genome)]
(1) GTP <=> 2,5-Diamino-6-(5-phospho-D-ribosylamino)pyrimidin-4(3H)-one. GTP + 4 H2O <=> Formate + 2,5-Diamino-6-(5-phospho-D-ribosylamino)pyrimidin-4(3H)-one + 2 Orthophosphate (R00425, EC 3.5.4.25). Catalysed by GTP cyclohydrolase II: PP2015_3478; 3,4-dihydroxy 2-butanone 4-phosphate synthase / GTP cyclohydrolase II: PP2015_2683.
(2) 2,5-Diamino-6-(5-phospho-D-ribosylamino)pyrimidin-4(3H)-one <=> 5-Amino-6-(5'-phosphoribosylamino)uracil. 2,5-Diamino-6-(5-phospho-D-ribosylamino)pyrimidin-4(3H)-one + H2O <=> 5-Amino-6-(5'-phosphoribosylamino)uracil + Ammonia (R03459, EC 3.5.4.26). Catalysed by diaminohydroxyphosphoribosylaminopyrimidine deaminase / 5-amino-6-(5-phosphoribosylamino)uracil reductase: PP2015_2685.
(3) 5-Amino-6-(5'-phosphoribosylamino)uracil <=> 5-Amino-6-(5'-phospho-D-ribitylamino)uracil. 5-Amino-6-(5'-phospho-D-ribitylamino)uracil + NADP+ <=> 5-Amino-6-(5'-phosphoribosylamino)uracil + NADPH + H+ (R03458, EC 1.1.1.193). Catalysed by diaminohydroxyphosphoribosylaminopyrimidine deaminase / 5-amino-6-(5-phosphoribosylamino)uracil reductase: PP2015_2685.
(4) 5-Amino-6-(5'-phospho-D-ribitylamino)uracil <=> 5-Amino-6-(1-D-ribitylamino)uracil. 5-Amino-6-(5'-phospho-D-ribitylamino)uracil + H2O <=> 5-Amino-6-(1-D-ribitylamino)uracil + Orthophosphate (R07280, EC 3.1.3.104). Catalysed by FMN hydrolase / 5-amino-6-(5-phospho-D-ribitylamino)uracil phosphatase: PP2015_49.
(5) New starting compound: D-Ribulose 5-phosphate <=> L-3,4-Dihydroxybutan-2-one 4-phosphate. D-Ribulose 5-phosphate <=> L-3,4-Dihydroxybutan-2-one 4-phosphate + Formate (R07281, EC 4.1.99.12). Catalysed by 3,4-dihydroxy 2-butanone 4-phosphate synthase / GTP cyclohydrolase II: PP2015_2683.
(6) 5-Amino-6-(1-D-ribitylamino)uracil + L-3,4-Dihydroxybutan-2-one 4-phosphate <=> 6,7-Dimethyl-8-(D-ribityl)lumazine. 5-Amino-6-(1-D-ribitylamino)uracil + L-3,4-Dihydroxybutan-2-one 4-phosphate <=> 6,7-Dimethyl-8-(D-ribityl)lumazine + 2 H2O + Orthophosphate (R04457, EC 2.5.1.78). Catalysed by 6,7-dimethyl-8-ribityllumazine synthase: PP2015_2682.
(7) 6,7-Dimethyl-8-(D-ribityl)lumazine <=> Riboflavin. 2 6,7-Dimethyl-8-(D-ribityl)lumazine <=> Riboflavin + 5-Amino-6-(1-D-ribitylamino)uracil (R00066, EC 2.5.1.9). Catalysed by riboflavin synthase: PP2015_1804, PP2015_2684.
(8) Riboflavin <=> FMN. ATP + Riboflavin <=> ADP + FMN (R00549, EC 2.7.1.26). Catalysed by riboflavin kinase / FMN adenylyltransferase: PP2015_852.
(9) FMN <=> FAD. ATP + FMN <=> Diphosphate + FAD (R00161, EC 2.7.7.2). Catalysed by riboflavin kinase / FMN adenylyltransferase: PP2015_852.

[Leucine degradation, leucine => acetoacetate + acetyl-CoA (module M00036, complete in this genome)]
(1) L-Leucine <=> 4-Methyl-2-oxopentanoate. L-Leucine + 2-Oxoglutarate <=> 4-Methyl-2-oxopentanoate + L-Glutamate (R01090, EC 2.6.1.42). Catalysed by branched-chain amino acid aminotransferase: PP2015_3133.
(2) 4-Methyl-2-oxopentanoate + Enzyme N6-(lipoyl)lysine => [Dihydrolipoyllysine-residue (2-methylpropanoyl)transferase] S-(3-methylbutanoyl)dihydrolipoyllysine. 4-Methyl-2-oxopentanoate + Thiamin diphosphate <=> 3-Methyl-1-hydroxybutyl-ThPP + CO2 (R07601, EC 1.2.4.4). Catalysed by 2-oxoisovalerate dehydrogenase E1 component subunit alpha: PP2015_1733; 2-oxoisovalerate dehydrogenase E1 component subunit beta: PP2015_1732. Then: 3-Methyl-1-hydroxybutyl-ThPP + Enzyme N6-(lipoyl)lysine <=> [Dihydrolipoyllysine-residue (2-methylpropanoyl)transferase] S-(3-methylbutanoyl)dihydrolipoyllysine + Thiamin diphosphate (R07602, EC 1.2.4.4). Catalysed by 2-oxoisovalerate dehydrogenase E1 component subunit alpha: PP2015_1733; 2-oxoisovalerate dehydrogenase E1 component subunit beta: PP2015_1732.
(3) [Dihydrolipoyllysine-residue (2-methylpropanoyl)transferase] S-(3-methylbutanoyl)dihydrolipoyllysine <=> 3-Methylbutanoyl-CoA + Enzyme N6-(dihydrolipoyl)lysine. 3-Methylbutanoyl-CoA + Enzyme N6-(dihydrolipoyl)lysine <=> CoA + [Dihydrolipoyllysine-residue (2-methylpropanoyl)transferase] S-(3-methylbutanoyl)dihydrolipoyllysine (R04097, EC 2.3.1.168). Catalysed by 2-oxoisovalerate dehydrogenase E2 component (dihydrolipoyl transacylase): PP2015_1731.
(4) Enzyme N6-(dihydrolipoyl)lysine <=> Enzyme N6-(lipoyl)lysine. Reaction R07618 (PP2015_2473), as in step 6 of module M00009.
(5) From the product of step 3: 3-Methylbutanoyl-CoA <=> 3-Methylcrotonyl-CoA. 3-Methylbutanoyl-CoA + FAD <=> 3-Methylcrotonyl-CoA + FADH2 (R04095, EC 1.3.8.4). Catalysed by isovaleryl-CoA dehydrogenase: PP2015_1691.
(6) 3-Methylcrotonyl-CoA <=> 3-Methylglutaconyl-CoA. ATP + 3-Methylcrotonyl-CoA + HCO3- <=> ADP + Orthophosphate + 3-Methylglutaconyl-CoA (R04138, EC 6.4.1.4). Catalysed by 3-methylcrotonyl-CoA carboxylase alpha subunit: PP2015_1694; 3-methylcrotonyl-CoA carboxylase beta subunit: PP2015_1692.
(7) 3-Methylglutaconyl-CoA <=> (S)-3-Hydroxy-3-methylglutaryl-CoA. (S)-3-Hydroxy-3-methylglutaryl-CoA <=> 3-Methylglutaconyl-CoA + H2O (R02085, EC 4.2.1.18). Catalysed by methylglutaconyl-CoA hydratase: PP2015_1693.
(8) (S)-3-Hydroxy-3-methylglutaryl-CoA <=> Acetoacetate. (S)-3-Hydroxy-3-methylglutaryl-CoA <=> Acetyl-CoA + Acetoacetate (R01360, EC 4.1.3.4). Catalysed by hydroxymethylglutaryl-CoA lyase: PP2015_1695.

[Ubiquinone biosynthesis, prokaryotes, chorismate (+ polyprenyl-PP) => ubiquinol (module M00117, complete in this genome)]
(1) Chorismate <=> 4-Hydroxybenzoate. 4-Hydroxybenzoate + Pyruvate <=> Chorismate (R01302, EC 4.1.3.40). Catalysed by chorismate lyase: PP2015_721.
(2) 4-Hydroxybenzoate + all-trans-Polyprenyl diphosphate <=> 4-Hydroxy-3-polyprenylbenzoate. all-trans-Polyprenyl diphosphate + 4-Hydroxybenzoate <=> 4-Hydroxy-3-polyprenylbenzoate + Diphosphate (R05000, EC 2.5.1.39). Catalysed by 4-hydroxybenzoate polyprenyltransferase: PP2015_722.
(3) 4-Hydroxy-3-polyprenylbenzoate <=> 2-Polyprenylphenol. 2-Polyprenylphenol + CO2 <=> 4-Hydroxy-3-polyprenylbenzoate (R04985, EC 4.1.1.98). Catalysed by 4-hydroxy-3-polyprenylbenzoate decarboxylase: PP2015_68; flavin prenyltransferase: PP2015_2849.
(4) 2-Polyprenylphenol <=> 2-Polyprenyl-6-hydroxyphenol. 2-Polyprenylphenol + NADPH + H+ + Oxygen <=> 2-Polyprenyl-6-hydroxyphenol + NADP+ + H2O (R08768, EC 1.14.13.240). Catalysed by 2-polyprenylphenol 6-hydroxylase: PP2015_594.
(5) 2-Polyprenyl-6-hydroxyphenol <=> 2-Polyprenyl-6-methoxyphenol. 2-Polyprenyl-6-hydroxyphenol + S-Adenosyl-L-methionine <=> 2-Polyprenyl-6-methoxyphenol + S-Adenosyl-L-homocysteine (R08769, EC 2.1.1.222). Catalysed by 2-polyprenyl-6-hydroxyphenyl methylase / 3-demethylubiquinone-9 3-methyltransferase: PP2015_1530.
(6) 2-Polyprenyl-6-methoxyphenol <=> 2-Methoxy-6-all-trans-polyprenyl-1,4-benzoquinol. 2-Polyprenyl-6-methoxyphenol + Oxygen <=> 2-Methoxy-6-all-trans-polyprenyl-1,4-benzoquinol + H2O (R12658, EC 1.14.13.-). Catalysed by 2-octaprenyl-6-methoxyphenol hydroxylase: PP2015_593.
(7) 2-Methoxy-6-all-trans-polyprenyl-1,4-benzoquinol <=> 5-Methoxy-2-methyl-3-(all-trans-polyprenyl)benzene-1,4-diol. S-Adenosyl-L-methionine + 2-Methoxy-6-all-trans-polyprenyl-1,4-benzoquinol <=> S-Adenosyl-L-homocysteine + 5-Methoxy-2-methyl-3-(all-trans-polyprenyl)benzene-1,4-diol (R09737, EC 2.1.1.201). Catalysed by demethylmenaquinone methyltransferase / 2-methoxy-6-polyprenyl-1,4-benzoquinol methylase: PP2015_3207.
(8) 5-Methoxy-2-methyl-3-(all-trans-polyprenyl)benzene-1,4-diol <=> 3-Demethylubiquinol. 5-Methoxy-2-methyl-3-(all-trans-polyprenyl)benzene-1,4-diol + Reduced acceptor + Oxygen <=> 3-Demethylubiquinol + Acceptor + H2O (R12067, EC 1.14.99.60). Catalysed by 3-demethoxyubiquinol 3-hydroxylase: PP2015_2644.
(9) 3-Demethylubiquinol <=> Ubiquinol. S-Adenosyl-L-methionine + 3-Demethylubiquinol <=> S-Adenosyl-L-homocysteine + Ubiquinol (R12657, EC 2.1.1.64). Catalysed by 2-polyprenyl-6-hydroxyphenyl methylase / 3-demethylubiquinone-9 3-methyltransferase: PP2015_1530.

[Deoxyribonucleotide biosynthesis, ADP/GDP/CDP/UDP => dATP/dGTP/dCTP/dUTP (module M00053, complete in this genome)]
(1) ADP <=> dADP. dADP + Thioredoxin disulfide + H2O <=> Thioredoxin + ADP (R02017, EC 1.17.4.1). Catalysed by ribonucleoside-diphosphate reductase alpha chain: PP2015_1528; ribonucleoside-diphosphate reductase beta chain: PP2015_1527.
